One subsystem of Path2Models BMID000000141723, a genome-scale metabolic model of Neisseria gonorrhoeae (strain NCCP11945): 14 reactions and 20 genes.
The model assigns no subsystems; reactions are grouped by the KEGG pathway of their KEGG reaction, so a group may be only a fragment of its pathway. Arrows are two-way because the pipeline did not curate directions.

1. UDP-N-acetylmuramoyl-L-alanyl-D-glutamyl-meso-2,6-diaminoheptanedioate:D-alanyl-D-alanine ligase(ADP-forming), EC 6.3.2.10, 6.3.2.15
   H(+) + UDP-N-acetylmuramoyl-L-alanyl-D-glutamyl-6-carboxy-L-lysyl-D-alanyl-D-alanine + ADP + phosphate <-> UDP-N-acetylmuramoyl-L-alanyl-D-gamma-glutamyl-meso-2,6-diaminoheptanedioate(4-) + ATP + D-alanyl-D-alanine  (intracellular)
   Genes: NGK_1829 or MetaCyc_GJ73_1861_MONOMER

2. D-alanine:D-alanine ligase (ADP-forming), EC 6.3.2.4
   H(+) + D-alanyl-D-alanine + ADP + phosphate <-> 2 D-alanine zwitterion + ATP  (intracellular)
   Genes: NGK_1820 or MetaCyc_GJ73_1853_MONOMER

3. UDP-N-acetylmuramoyl-L-alanyl-D-glutamyl-L-lysine:alanyl-D-alanine ligase (ADP-forming), EC 6.3.2.10
   H(+) + ADP + UDP-N-acetyl-alpha-D-muramoyl-L-alanyl-gamma-D-glutamyl-L-lysyl-D-alanyl-D-alanine + phosphate <-> ATP + D-alanyl-D-alanine + UDP-N-acetylmuramoyl-L-alanyl-D-gamma-glutamyl-L-lysine(3-)  (intracellular)
   Genes: NGK_1829

4. UDP-N-acetylmuramoyl-L-alanyl-D-glutamate:(L)-meso-2,6-diaminoheptanedioate gamma-ligase (ADP-forming), EC 6.3.2.13
   H(+) + UDP-N-acetylmuramoyl-L-alanyl-D-gamma-glutamyl-meso-2,6-diaminoheptanedioate(4-) + ADP + phosphate <-> ATP + meso-2,6-diaminopimelic acid dizwitterion + UDP-N-acetylmuramoyl-L-alanyl-D-glutamate(4-)  (intracellular)
   Genes: NGK_1831 or MetaCyc_GJ73_1864_MONOMER

5. UDP-N-acetylmuramoyl-L-alanine:D-glutamate ligase(ADP-forming), EC 6.3.2.9
   H(+) + ADP + phosphate + UDP-N-acetylmuramoyl-L-alanyl-D-glutamate(4-) <-> UDP-N-acetylmuramoyl-L-alaninate(3-) + ATP + D-glutamate  (intracellular)
   Genes: NGK_1824 or MetaCyc_GJ73_1857_MONOMER

6. UDP-N-acetylmuramate:L-alanine ligase (ADP-forming), EC 6.3.2.8
   H(+) + UDP-N-acetylmuramoyl-L-alaninate(3-) + ADP + phosphate <-> ATP + L-alanine zwitterion + UDP-N-acetyl-alpha-D-muramate  (intracellular)
   Genes: NGK_1821 or MetaCyc_GJ73_1854_MONOMER

7. UDP-N-acetylmuramate:NADP+ oxidoreductase, EC 1.1.1.158
   H(+) + NADH(2-) + UDP-N-acetyl-3-O-(1-carboxylatovinyl)-alpha-D-glucosamine <-> UDP-N-acetyl-alpha-D-muramate + NAD(+)  (intracellular)
   Genes: NGK_0554

8. UDP-N-acetylmuramate:NADP+ oxidoreductase, EC 1.1.1.158
   H(+) + UDP-N-acetyl-3-O-(1-carboxylatovinyl)-alpha-D-glucosamine + NADPH <-> NADP(+) + UDP-N-acetyl-alpha-D-muramate  (intracellular)
   Genes: NGK_0554 or MetaCyc_GJ73_568_MONOMER

9. undecaprenyl-diphosphate phosphohydrolase, EC 3.6.1.27
   H2O + Undecaprenyl diphosphate <-> H(+) + ditrans,octacis-undecaprenyl phosphate + phosphate  (intracellular)
   Genes: NGK_1837 or MetaCyc_GJ73_1872_MONOMER

10. UDPMurAc(oyl-L-Ala-D-gamma-Glu-L-Lys-D-Ala-D-Ala):undecaprenyl-phosphate phospho-N-acetylmuramoyl-pentapeptide-transferase, EC 2.7.8.13
   undecaprenyldiphosphonato-N-acetylmuramoyl-L-alanyl-D-gamma-glutamyl-L-lysyl-D-alanyl-D-alanine + UMP(2-) <-> UDP-N-acetyl-alpha-D-muramoyl-L-alanyl-gamma-D-glutamyl-L-lysyl-D-alanyl-D-alanine + ditrans,octacis-undecaprenyl phosphate  (intracellular)
   Genes: NGK_1826

11. UDP-N-acetylmuramoyl-L-alanyl-gamma-D-glutamyl-meso-2,6-diaminopimeloyl-D-alanyl-D-alanine:undecaprenyl-phosphate phospho-N-acetylmuramoyl-pentapeptide-transferase, EC 2.7.8.13
   UDP-N-acetylmuramoyl-L-alanyl-D-glutamyl-6-carboxy-L-lysyl-D-alanyl-D-alanine + ditrans,octacis-undecaprenyl phosphate <-> N-acetylmuramoyl-L-alanyl-D-glutamyl-meso-2,6-diaminopimelyl-D-alanyl-D-alanine-diphosphoundecaprenol + UMP(2-)  (intracellular)
   Genes: NGK_1826 or MetaCyc_GJ73_1859_MONOMER

12. UDP-N-acetyl-D-glucosamine:undecaprenyl-diphospho-N-acetylmuramoyl-L-alanyl-gamma-D-glutamyl-meso-2,6-diaminopimeloyl-D-alanyl-D-alanine 4-beta-N-acetylglucosaminlytransferase, EC 2.4.1.227
   H(+) + N-acetylmuramoyl-L-alanyl-D-glutamyl-meso-2,6-diaminopimelyl-D-alanyl-D-alanine-diphosphoundecaprenyl-N-acetylglucosamine + UDP <-> N-acetylmuramoyl-L-alanyl-D-glutamyl-meso-2,6-diaminopimelyl-D-alanyl-D-alanine-diphosphoundecaprenol + UDP-N-acetyl-alpha-D-glucosamine(2-)  (intracellular)
   Genes: NGK_1822 or MetaCyc_GJ73_1855_MONOMER

13. Phosphoenolpyruvate:UDP-N-acetyl-D-glucosamine 1-carboxyvinyl-transferase, EC 2.5.1.7
   UDP-N-acetyl-alpha-D-glucosamine(2-) + phosphoenolpyruvate <-> UDP-N-acetyl-3-O-(1-carboxylatovinyl)-alpha-D-glucosamine + phosphate  (intracellular)
   Genes: NGK_2335 or MetaCyc_GJ73_2387_MONOMER

14. UDP-N-acetyl-D-glucosamine:N-acetyl-alpha-D-muramyl(oyl-L-Ala-gamma-D-Glu-L-Lys-D-Ala-D-Ala)-diphosphoundecaprenol 4-beta-N-acetylglucosaminlytransferase, EC 2.4.1.227
   H(+) + undecaprenyldiphosphonato-N-acetyl-(N-acetylglucosaminyl)muramoyl-L-alanyl-gamma-D-glutamyl-L-lysyl-D-alanyl-D-alanine + UDP <-> undecaprenyldiphosphonato-N-acetylmuramoyl-L-alanyl-D-gamma-glutamyl-L-lysyl-D-alanyl-D-alanine + UDP-N-acetyl-alpha-D-glucosamine(2-)  (intracellular)
   Genes: NGK_1822 or MetaCyc_GJ73_1855_MONOMER

Subsystem: Peptidoglycan biosynthesis